Pantothenate and CoA biosynthesis in Komagataella pastoris
Subsystem of Pichia pastoris GEM model (genmnz/ashry), a genome-scale metabolic model of Komagataella pastoris. It holds 6 reactions.

- H2O + CoA -> 2 H+ + Pantetheine 4'-phosphate + Adenosine 3',5'-bisphosphate in the mitochondria. acyl carrier Protein synthase, mitochondrial, no gene assigned.
- H2O + CoA -> 2 H+ + Adenosine 3',5'-bisphosphate + Pantetheine 4'-phosphate in the peroxisome. CoA hydrolase (peroxisomal) (EC 3, 3.6.1.-), no gene assigned.
- 2,3-Dihydroxy-3-methylbutanoate -> H2O + 3-Methyl-2-oxobutanoate in the mitochondria. dihydroxy-acid dehydratase (2,3-dihydroxy-3-methylbutanoate) (EC 4.2.1.9), no gene assigned.
- ATP + L-Cysteine + D-4'-Phosphopantothenate -> Diphosphate + H+ + AMP + N-((R)-4-Phosphopantothenoyl)-L-cysteine in the cytosol. phosphopantothenate-cysteine ligase (EC 6.3.2.5), no gene assigned.
- H2O + acyl carrier protein -> H+ + Apo-[acyl-carrier-protein] + Pantetheine 4'-phosphate in the cytosol. [acyl-carrier-protein] phosphodiesterase (EC 3.1.4.14), no gene assigned.
- CoA + Apo-[acyl-carrier-protein] -> H+ + Adenosine 3',5'-bisphosphate + acyl carrier protein in the cytosol. acyl-carrier protein synthase (EC 2.7.8.7), no gene assigned.